SRR9274659.asm1 (Gibbons-Lab/2021_microbiome_course_data): Energy Production and Conversion
Organism: an organism or community that the file does not name
5 reactions and 4 genes.
The model file names no subsystems; reactions are grouped by the subsystem or pathway that their identifiers have in BiGG, VMH, KEGG or MetaCyc, so a group may be only a fragment of its pathway.

1. Isocitrate:NADP+ oxidoreductase (decarboxylating) (ICITRED)
   Isocitrate + NADP+ <=> H+ + NADPH + Oxalosuccinate  (cytosol)
   Genes: k141_44_75

2. Oxalosuccinate carboxy-lyase (2-oxoglutarate-forming) (OSUCCL)
   H+ + Oxalosuccinate => 2-Oxoglutarate + CO2  (cytosol)
   Genes: k141_44_75

3. Phosphofructokinase (s7p) (PFK_4)
   ATP + Sedoheptulose 7-phosphate => ADP + Sedoheptulose 1,7-bisphosphate + H+  (cytosol)
   Genes: k141_44_70

4. D-ribulokinase (reversible) (RBK_Dr_1)
   ATP + D-Ribulose => ADP + D-Ribulose 5-phosphate + H+  (cytosol)
   Genes: k141_22_2

5. Succinate dehydrogenase dehydrogenase (menaquinone 8 as acceptor) (SUCD2)
   FAD + 2 H+ + Menaquinone 7 + Succinate => FADH2 + Fumarate + Menaquinol 7  (cytosol)
   Genes: k141_17_89

Genes: k141_44_75, k141_44_70, k141_22_2, k141_17_89